Path2Models BMID000000141502: Tetracycline biosynthesis
Organism: Escherichia coli O139:H28 (strain E24377A / ETEC)
1 reaction and 4 genes.
The model assigns no subsystems; reactions are grouped by the KEGG pathway of their KEGG reaction, so a group may be only a fragment of its pathway. Arrows are two-way because the pipeline did not curate directions.

1. Acetyl-CoA:carbon-dioxide ligase (ADP-forming) (MNXR358_i), EC 6.4.1.2
   H(+) + malonyl-CoA(5-) + ADP + phosphate <=> acetyl-CoA(4-) + ATP + bicarbonate  (intracellular)
   Genes: EcE24377A_0189 or EcE24377A_2610 or EcE24377A_3739 or EcE24377A_3740

Genes: EcE24377A_0189, EcE24377A_2610, EcE24377A_3739, EcE24377A_3740